Bile acid recycling in Homo sapiens
Subsystem of Generic genome-scale metabolic model of Homo sapiens (QuantitativeBiology/ai-hackathon-humangem), a genome-scale metabolic model of Homo sapiens. It holds 33 reactions and 16 genes.

1. steroid sulfatase (sulfoglycolithocholate), EC 3.1.6.2
   H2O + sulfoglycolithocholate -> glycolithocholate + H+ + sulfate  (cytosol)
   Genes: STS
   Evidence: PMID 1606923, 10049998

2. Cholate:CoA ligase (AMP-forming), EC 6.2.1.7
   ATP + cholate + CoA -> AMP + choloyl-CoA + PPi  (endoplasmic reticulum)
   Genes: SLC27A5 or SLC27A2
   Evidence: PMID 10749848, 10884298, 438652

3. solute carrier organic anion transporter (cholate)
   cholate [extracellular] + GSH [cytosol] + HCO3- [cytosol] <-> cholate [cytosol] + GSH [extracellular] + HCO3- [extracellular]
   Genes: SLCO1A2 or SLCO1B3
   Evidence: PMID 11076394, 11076396, 14579113

4. solute carrier organic anion transporter (cholate)
   cholate [extracellular] + glutathionyl-leukotriene C4 [cytosol] + HCO3- [cytosol] <-> cholate [cytosol] + glutathionyl-leukotriene C4 [extracellular] + HCO3- [extracellular]
   Genes: SLCO1A2 or SLCO1B3
   Evidence: PMID 11076394, 11076396, 14579113

5. solute carrier organic anion transporter (cholate)
   cholate [extracellular] + HCO3- [cytosol] + S-glutathionyl-2-4-dinitrobenzene [cytosol] <-> cholate [cytosol] + HCO3- [extracellular] + S-glutathionyl-2-4-dinitrobenzene [extracellular]
   Genes: SLCO1A2 or SLCO1B3
   Evidence: PMID 11076394, 11076396, 14579113

6. solute carrier organic anion transporter (cholate)
   cholate [extracellular] + HCO3- [cytosol] + S-glutathionyl-ethacrynic acid [cytosol] <-> cholate [cytosol] + HCO3- [extracellular] + S-glutathionyl-ethacrynic acid [extracellular]
   Genes: SLCO1A2 or SLCO1B3
   Evidence: PMID 11076394, 11076396, 14579113

7. solute carrier organic anion transporter (glycocholate)
   glycocholate [extracellular] + GSH [cytosol] + HCO3- [cytosol] <-> glycocholate [cytosol] + GSH [extracellular] + HCO3- [extracellular]
   Genes: SLCO1A2 or SLCO1B3
   Evidence: PMID 11076394, 11076396, 14579113

8. glycocholate phosphorylation
   ATP [cytosol] + glycocholate [cytosol] + H2O [cytosol] -> ADP [cytosol] + glycocholate [extracellular] + H+ [cytosol] + Pi [cytosol]
   Genes: ABCB11 or ABCC3 or ABCC4 or SLC51A or SLC51B or ABCC11
   Evidence: PMID 12663868, 17404808, 11076396

9. solute carrier (glycocholate)
   glycocholate [extracellular] + Na+ [extracellular] -> glycocholate [cytosol] + Na+ [cytosol]
   Genes: SLC10A1 or SLC10A2
   Evidence: PMID 15297262

10. solute carrier organic anion transporter (glutathionyl-leukotriene C4)
   glutathionyl-leukotriene C4 [cytosol] + glycocholate [extracellular] + HCO3- [cytosol] <-> glutathionyl-leukotriene C4 [extracellular] + glycocholate [cytosol] + HCO3- [extracellular]
   Genes: SLCO1A2 or SLCO1B3
   Evidence: PMID 11076394, 11076396, 14579113

11. solute carrier organic anion transporter (chenodiol)
   chenodiol [extracellular] + glutathionyl-leukotriene C4 [cytosol] + HCO3- [cytosol] <-> chenodiol [cytosol] + glutathionyl-leukotriene C4 [extracellular] + HCO3- [extracellular]
   Genes: SLCO1A2 or SLCO1B3
   Evidence: PMID 11076394, 11076396, 14579113

12. ATP binding cassette subfamily C (chenodiol)
   ATP [cytosol] + chenodiol [cytosol] + H2O [cytosol] -> ADP [cytosol] + chenodiol [extracellular] + H+ [cytosol] + Pi [cytosol]
   Genes: ABCC2 or ABCC1
   Evidence: PMID 14716480, 15209530, 15297262

13. solute carrier (chenodiol)
   chenodiol [extracellular] + 2 Na+ [extracellular] -> chenodiol [cytosol] + 2 Na+ [cytosol]
   Genes: SLC10A1 or SLC10A2
   Evidence: PMID 11076396, 11819755, 17404808, 6384004

14. solute carrier organic anion transporter (chenodiol)
   chenodiol [extracellular] + HCO3- [cytosol] + S-glutathionyl-2-4-dinitrobenzene [cytosol] <-> chenodiol [cytosol] + HCO3- [extracellular] + S-glutathionyl-2-4-dinitrobenzene [extracellular]
   Genes: SLCO1A2 or SLCO1B3
   Evidence: PMID 11076394, 11076396, 14579113

15. solute carrier organic anion transporter (chenodiol)
   chenodiol [extracellular] + HCO3- [cytosol] + S-glutathionyl-ethacrynic acid [cytosol] <-> chenodiol [cytosol] + HCO3- [extracellular] + S-glutathionyl-ethacrynic acid [extracellular]
   Genes: SLCO1A2 or SLCO1B3
   Evidence: PMID 11076394, 11076396, 14579113

16. solute carrier organic anion transporter (GSH)
   GSH [cytosol] + HCO3- [cytosol] + taurocholate [extracellular] <-> GSH [extracellular] + HCO3- [extracellular] + taurocholate [cytosol]
   Genes: SLCO1A2 or SLCO1B3
   Evidence: PMID 11076394, 11076396, 14579113

17. solute carrier organic anion transporter (GSH)
   GSH [cytosol] + HCO3- [cytosol] + taurochenodeoxycholate [extracellular] <-> GSH [extracellular] + HCO3- [extracellular] + taurochenodeoxycholate [cytosol]
   Genes: SLC7A9 or SLCO1A2 or SLCO1B3
   Evidence: PMID 11076394, 11076396, 14579113

18. solute carrier organic anion transporter (glycocholate)
   glycocholate [extracellular] + HCO3- [cytosol] + S-glutathionyl-2-4-dinitrobenzene [cytosol] <-> glycocholate [cytosol] + HCO3- [extracellular] + S-glutathionyl-2-4-dinitrobenzene [extracellular]
   Genes: SLCO1A2 or SLCO1B3
   Evidence: PMID 11076394, 11076396, 14579113

19. solute carrier organic anion transporter (glycocholate)
   glycocholate [extracellular] + HCO3- [cytosol] + S-glutathionyl-ethacrynic acid [cytosol] <-> glycocholate [cytosol] + HCO3- [extracellular] + S-glutathionyl-ethacrynic acid [extracellular]
   Genes: SLCO1A2 or SLCO1B3
   Evidence: PMID 11076394, 11076396, 14579113

20. solute carrier organic anion transporter (glutathionyl-leukotriene C4)
   glutathionyl-leukotriene C4 [cytosol] + HCO3- [cytosol] + taurocholate [extracellular] <-> glutathionyl-leukotriene C4 [extracellular] + HCO3- [extracellular] + taurocholate [cytosol]
   Genes: SLCO1A2 or SLCO1B3
   Evidence: PMID 11076394, 11076396, 14579113

21. solute carrier organic anion transporter (glutathionyl-leukotriene C4)
   glutathionyl-leukotriene C4 [cytosol] + HCO3- [cytosol] + taurochenodeoxycholate [extracellular] <-> glutathionyl-leukotriene C4 [extracellular] + HCO3- [extracellular] + taurochenodeoxycholate [cytosol]
   Genes: SLC7A9 or SLCO1A2 or SLCO1B3
   Evidence: PMID 11076394, 11076396, 14579113

22. solute carrier organic anion transporter (S-glutathionyl-2-4-dinitrobenzene)
   HCO3- [cytosol] + S-glutathionyl-2-4-dinitrobenzene [cytosol] + taurocholate [extracellular] <-> HCO3- [extracellular] + S-glutathionyl-2-4-dinitrobenzene [extracellular] + taurocholate [cytosol]
   Genes: SLCO1A2 or SLCO1B3
   Evidence: PMID 11076394, 11076396, 14579113

23. solute carrier organic anion transporter (S-glutathionyl-ethacrynic acid)
   HCO3- [cytosol] + S-glutathionyl-ethacrynic acid [cytosol] + taurocholate [extracellular] <-> HCO3- [extracellular] + S-glutathionyl-ethacrynic acid [extracellular] + taurocholate [cytosol]
   Genes: SLCO1A2 or SLCO1B3
   Evidence: PMID 11076394, 11076396, 14579113

24. solute carrier organic anion transporter (S-glutathionyl-2-4-dinitrobenzene)
   HCO3- [cytosol] + S-glutathionyl-2-4-dinitrobenzene [cytosol] + taurochenodeoxycholate [extracellular] <-> HCO3- [extracellular] + S-glutathionyl-2-4-dinitrobenzene [extracellular] + taurochenodeoxycholate [cytosol]
   Genes: SLC7A9 or SLCO1A2 or SLCO1B3
   Evidence: PMID 11076394, 11076396, 14579113

25. solute carrier organic anion transporter (S-glutathionyl-ethacrynic acid)
   HCO3- [cytosol] + S-glutathionyl-ethacrynic acid [cytosol] + taurochenodeoxycholate [extracellular] <-> HCO3- [extracellular] + S-glutathionyl-ethacrynic acid [extracellular] + taurochenodeoxycholate [cytosol]
   Genes: SLCO1A2 or SLCO1B3
   Evidence: PMID 11076394, 11076396, 14579113

26. taurochenodeoxycholate phosphorylation
   ATP [cytosol] + H2O [cytosol] + taurochenodeoxycholate [cytosol] -> ADP [cytosol] + H+ [cytosol] + Pi [cytosol] + taurochenodeoxycholate [extracellular]
   Genes: ABCB11 or ABCC1 or ABCC3 or ABCC4 or SLC51A or SLC51B
   Evidence: PMID 12663868, 17404808, 11076396

27. solute carrier (taurochenodeoxycholate)
   2 Na+ [extracellular] + taurochenodeoxycholate [extracellular] -> 2 Na+ [cytosol] + taurochenodeoxycholate [cytosol]
   Genes: SLC10A1 or SLC10A2
   Evidence: PMID 11076396, 11819755, 17404808, 6384004

28. taurocholate phosphorylation
   ATP [cytosol] + H2O [cytosol] + taurocholate [cytosol] -> ADP [cytosol] + H+ [cytosol] + Pi [cytosol] + taurocholate [extracellular]
   Genes: ABCB11 or ABCC3 or ABCC4 or SLC51A or SLC51B or ABCC11
   Evidence: PMID 12663868, 17404808, 11076396

29. solute carrier (taurocholate)
   2 Na+ [extracellular] + taurocholate [extracellular] -> 2 Na+ [cytosol] + taurocholate [cytosol]
   Genes: SLC10A1 or SLC10A2
   Evidence: PMID 11076396, 11819755, 17404808, 6384004

30. solute carrier (glycocholate)
   glycocholate [extracellular] + 2 Na+ [extracellular] -> glycocholate [cytosol] + 2 Na+ [cytosol]
   Genes: SLC10A1 or SLC10A2
   Evidence: PMID 11076396, 11819755, 17404808, 6384004

31. ATP binding cassette subfamily C (bilirubin-bisglucuronoside)
   ATP [cytosol] + bilirubin-bisglucuronoside [cytosol] + H2O [cytosol] -> ADP [cytosol] + bilirubin-bisglucuronoside [extracellular] + H+ [cytosol] + Pi [cytosol]
   Genes: ABCC2 or ABCC1 or ABCC3
   Evidence: PMID 16983557, 16847695

32. solute carrier (glycochenodeoxycholate)
   glycochenodeoxycholate [extracellular] + 2 Na+ [extracellular] -> glycochenodeoxycholate [cytosol] + 2 Na+ [cytosol]
   Genes: SLC10A1 or SLC10A2
   Evidence: PMID 11076396, 11819755, 17404808, 6384004

33. glycochenodeoxycholate phosphorylation
   ATP [cytosol] + glycochenodeoxycholate [cytosol] + H2O [cytosol] -> ADP [cytosol] + glycochenodeoxycholate [extracellular] + H+ [cytosol] + Pi [cytosol]
   Genes: ABCB11 or ABCC3 or ABCC4 or SLC51A or SLC51B
   Evidence: PMID 12663868, 17404808, 11076396

Genes: STS, SLC27A5, SLC27A2, ABCC2, ABCC1, SLC10A1, SLC10A2, ABCB11, ABCC3, ABCC4, SLC51A, SLC51B, ABCC11, SLCO1A2, SLCO1B3, SLC7A9